Steroid hormone biosynthesis in Shewanella loihica (strain ATCC BAA-1088 / PV-4)
Subsystem of Path2Models BMID000000140470, a genome-scale metabolic model of Shewanella loihica (strain ATCC BAA-1088 / PV-4). It holds 3 reactions and 1 gene.
The model assigns no subsystems; reactions are grouped by the KEGG pathway of their KEGG reaction, so a group may be only a fragment of its pathway. Arrows are two-way because the pipeline did not curate directions.

1. Testosterone:NADP+ 17-oxidoreductase (MNXR3030_i), EC 1.1.1.239, 1.1.1.51, 1.1.1.62, 1.1.1.63, 1.1.1.64
   H(+) + androstenedione + NADPH <=> testosterone + NADP(+)  (intracellular)
   Genes: MetaCyc_GHQJ_1772_MONOMER
   KEGG R01838

2. Androsterone:NADP+ oxidoreductase (MNXR5672_i), EC 1.1.1.209, 1.1.1.213, 1.1.1.50
   H(+) + 5alpha-androstane-3,17-dione + NADPH <=> NADP(+) + androsterone  (intracellular)
   KEGG R02477

3. Pregnenolone:NAD+ 3-oxidoreductase (MNXR3037_i), EC 1.1.1.145, 1.1.1.51, 5.3.3.1
   H(+) + NADH(2-) + progesterone <=> pregnenolone + NAD(+)  (intracellular)
   Genes: MetaCyc_GHQJ_1772_MONOMER
   KEGG R02216